Cardiolipin Biosynthesis CL(i-13:0/i-24:0/a-15:0/i-19:0) (SMP0060551, PW061501)

Organism: Homo sapiens
Category: Disease

Summary:
Cardiolipin (CL) is an important component of the inner mitochondrial membrane where it constitutes about 20% of the total lipid composition. It is essential for the optimal function of numerous enzymes that are involved in mitochondrial energy metabolism. (Wikipedia) Cardiolipin biosynthesis occurs mainly in the mitochondria, but there also exists an alternative synthesis route for CDP-diacylglycerol that takes place in the endoplasmic reticulum. This second route may supplement this pathway. All membrane-localized enzymes are coloured dark green in the image. First, dihydroxyacetone phosphate (or glycerone phosphate) from glycolysis is used by the cytosolic enzyme glycerol-3-phosphate dehydrogenase [NAD(+)] to synthesize sn-glycerol 3-phosphate. Second, the mitochondrial outer membrane enzyme glycerol-3-phosphate acyltransferase esterifies an acyl-group to the sn-1 position of sn-glycerol 3-phosphate to form 1-acyl-sn-glycerol 3-phosphate (lysophosphatidic acid or LPA). Third, the enzyme 1-acyl-sn-glycerol-3-phosphate acyltransferase converts LPA into phosphatidic acid (PA or 1,2-diacyl-sn-glycerol 3-phosphate) by esterifying an acyl-group to the sn-2 position of the glycerol backbone. PA is then transferred to the inner mitochondrial membrane to continue cardiolipin synthesis. Fourth, magnesium-dependent phosphatidate cytidylyltransferase catalyzes the conversion of PA into CDP-diacylglycerol. Fifth, CDP-diacylglycerol--glycerol-3-phosphate 3-phosphatidyltransferase synthesizes phosphatidylglycerophosphate (PGP). Sixth, phosphatidylglycerophosphatase and protein-tyrosine phosphatase dephosphorylates PGP to form phosphatidylglycerol (PG). Last, cardiolipin synthase catalyzes the synthesis of cardiolipin by transferring a phosphatidyl group from a second CDP-diacylglycerol to PG. It requires a divalent metal cation cofactor. Newly synthesized cardiolipins undergo remodeling, a process carried out by the enzyme tafazzin. A mutated tafazzin gene disrupts this post-synthetic remodeling and causes Barth syndrome (BTHS), an X-linked human disease (PMID: 16973164). BTHS patients seem to lack acyl specificity and consequently, many potential cardiolipin species can exist (PMID: 16226238).

Steps:
1. NADH + Dihydroxyacetone phosphate + Hydrogen Ion => NAD + Glycerol 3-phosphate; catalyst: Glycerol-3-phosphate dehydrogenase [NAD(+)], cytoplasmic (GPD1)
2. Isotridecanoyl-CoA + Glycerol 3-phosphate => Coenzyme A + LPA(i-13:0/0:0); catalyst: Glycerol-3-phosphate acyltransferase 1, mitochondrial (GPAM)
3. Isotetracosanoyl-CoA + LPA(i-13:0/0:0) => Coenzyme A + PA(i-13:0/i-24:0); catalyst: 1-acyl-sn-glycerol-3-phosphate acyltransferase epsilon (AGPAT5)
4. Cytidine triphosphate + PA(i-13:0/i-24:0) => CDP-DG(i-13:0/i-24:0) + Pyrophosphate; catalyst: Phosphatidate cytidylyltransferase 2 (CDS2); EC 2.7.7.41
5. CDP-DG(i-13:0/i-24:0) + Glycerol 3-phosphate => Cytidine monophosphate + PGP(i-13:0/i-24:0); catalyst: CDP-diacylglycerol--glycerol-3-phosphate 3-phosphatidyltransferase, mitochondrial (PGS1); EC 2.7.8.5
6. Water + PGP(i-13:0/i-24:0) => PG(i-13:0/i-24:0) + Phosphate; catalyst: Phosphatidylglycerophosphatase and protein-tyrosine phosphatase 1 (PTPMT1)
7. CDP-DG(a-15:0/i-19:0) + PG(i-13:0/i-24:0) => Cytidine monophosphate + CL(i-13:0/i-24:0/a-15:0/i-19:0); catalyst: Cardiolipin synthase (CRLS1)

Linked pathways:
Glycolysis via Dihydroxyacetone phosphate

Proteins:
Phosphatidate cytidylyltransferase 2 (CDS2, O95674); Cardiolipin synthase (CRLS1, Q9UJA2); CDP-diacylglycerol--glycerol-3-phosphate 3-phosphatidyltransferase, mitochondrial (PGS1, Q32NB8); Glycerol-3-phosphate acyltransferase 1, mitochondrial (GPAM, Q9HCL2); Glycerol-3-phosphate dehydrogenase [NAD(+)], cytoplasmic (GPD1, P21695); Phosphatidylglycerophosphatase and protein-tyrosine phosphatase 1 (PTPMT1, Q8WUK0); 1-acyl-sn-glycerol-3-phosphate acyltransferase epsilon (AGPAT5, Q9NUQ2)

Metabolites:
CDP-DG(a-15:0/i-19:0); CDP-DG(i-13:0/i-24:0); CL(i-13:0/i-24:0/a-15:0/i-19:0); Coenzyme A; Cytidine monophosphate; Cytidine triphosphate; Dihydroxyacetone phosphate; Glycerol 3-phosphate; Hydrogen Ion; Isotetracosanoyl-CoA; Isotridecanoyl-CoA; LPA(i-13:0/0:0); NAD; NADH; PA(i-13:0/i-24:0); PG(i-13:0/i-24:0); PGP(i-13:0/i-24:0); Phosphate; Pyrophosphate; Water

References:
PMID 16678169, PMID 21173190, PMID 22409430, PMID 18238778, PMID 16460752, PMID 24549054, PMID 7772607, PMID 14702039, PMID 17974005